One subsystem of EMBL GEMs Oceanobacillus caeni HM6, a genome-scale metabolic model of Oceanobacillus caeni HM6: 3 reactions and 3 genes.
The model file names no subsystems; reactions are grouped by the subsystem or pathway that their identifiers have in BiGG, VMH, KEGG or MetaCyc, so a group may be only a fragment of its pathway.

reaction | equation | compartment | EC | gene rule | PMID
Fatty acid  CoA ligase  hexadecanoate | ATP + CoA + Hexadecanoate (n-C16:0) -> AMP + Palmitoyl-CoA (n-C16:0CoA) + Diphosphate | cytosol | 6.2.1.3 | WP_047184882.1 or WP_060667612.1 or WP_060669202.1 | -
Fatty acid  CoA ligase  hexadecenoate | ATP + CoA + Hexadecenoate (n-C16:1) -> AMP + Hexadecenoyl-CoA (n-C16:1CoA) + Diphosphate | cytosol | - | WP_047184882.1 or WP_060667612.1 or WP_060669202.1 | -
Fatty acid  CoA ligase  octadecenoate | ATP + CoA + Octadecenoate (n-C18:1) -> AMP + Octadecenoyl-CoA (n-C18:1CoA) + Diphosphate | cytosol | - | WP_047184882.1 or WP_060667612.1 or WP_060669202.1 | -

Subsystem: Fatty acid activation